L-phenylalanine biosynthesis II in an organism or community that the file does not name
Subsystem of Fischerella-sp-NIES-3754 (paromita98/RECONSTRUCTION-OF-GENOME-SCALE-METABOLIC-MODEL), a genome-scale metabolic model of an organism or community that the file does not name. It holds 5 reactions and 2 genes.

reaction | equation | compartment | EC | gene rule | PMID
L-arogenate hydro-lyase (decarboxylating; L-phenylalanine-forming) | H+ + Pretyrosine => H2O + CO2 + L-Phenylalanine | cytosol | 4.2.1.51 | - | -
Chorismate pyruvatemutase | Chorismate => Prephenate | cytosol | 5.4.99.5 | - | -
prephenate hydro-lyase (decarboxylating; phenylpyruvate-forming) | H+ + Prephenate => H2O + CO2 + Phenylpyruvate | cytosol | 4.2.1.51 | - | -
L-arogenate:2-oxoglutarate aminotransferase | Oxaloacetate + Pretyrosine <=> L-Aspartate + Prephenate | cytosol | 2.6.1.78 | NZ_AP017305_1_1701530_1700427 or NZ_AP017305_1_3475754_3476911 | -
L-arogenate:2-oxoglutarate aminotransferase | 2-Oxoglutarate + Pretyrosine <=> L-Glutamate + Prephenate | cytosol | 2.6.1.79 | NZ_AP017305_1_3475754_3476911 | -